model (aimeepotter/Gc_GENRE_2022): Nucleotide Salvage Pathway
Organism: an organism or community that the file does not name
22 reactions and 13 genes.
The model file names no subsystems; reactions are grouped by the subsystem or pathway that their identifiers have in BiGG, VMH, KEGG or MetaCyc, so a group may be only a fragment of its pathway.

reaction | equation | compartment | EC | gene rule | PMID
Adenylate kinase | AMP + ATP → 2 ADP | cytosol | 2.7.4.3 | NGO0400 | -
Adentylate kinase (GTP) | ADP + GDP → AMP + GTP | cytosol | 2.7.4.10, 2.7.4.4 | NGO0400 | -
Adenine phosphoribosyltransferase | Adenine + 5-Phospho-alpha-D-ribose-1-diphosphate → AMP + H + Diphosphate | cytosol | 2.4.2.7, 2.4.2.8 | NGO1311 | -
Cytidylate kinase (CMP) | ATP + CMP → ADP + CDP | cytosol | 2.7.4.14, 2.7.4.25 | NGO0605 | -
Nucleoside-diphosphate kinase (ATP:CDP) | ATP + CDP → ADP + CTP | cytosol | 2.7.4.6 | NGO0597 | -
Ribonucleoside-diphosphate reductase (CDP) | CDP + Reduced-thioredoxin → dCDP + H2O + Oxidized-thioredoxin | cytosol | 1.17.4.1 | NGO0614 and NGO0615 | -
Nucleoside-diphosphate kinase (ATP:dCDP) | ATP + dCDP → ADP + dCTP | cytosol | 2.7.4.6 | NGO0597 | -
Guanine phosphoribosyltransferase | Guanine + 5-Phospho-alpha-D-ribose-1-diphosphate → GMP + H + Diphosphate | cytosol | 2.4.2.22, 2.4.2.7, 2.4.2.8 | NGO2035 or NGO1311 | -
Guanylate kinase (GMP:ATP) | ATP + GMP → ADP + GDP | cytosol | 2.7.4.8 | NGO1310 | -
Nucleoside-diphosphate kinase (ATP:UDP) | ATP + UDP → ADP + UTP | cytosol | 2.7.4.6 | NGO0597 | -
Nicotinate-nucleotide adenylyltransferase | ATP + H + Nicotinate-D-ribonucleotide → Deamino-NAD + Diphosphate | cytosol | 2.7.7.1, 2.7.7.18 | NGO2080 | -
Ribonucleoside-diphosphate reductase (ADP) | ADP + Reduced-thioredoxin → dADP + H2O + Oxidized-thioredoxin | cytosol | 1.17.4.1 | NGO0614 and NGO0615 | -
Nucleoside-diphosphate kinase (ATP:dADP) | ATP + dADP → ADP + dATP | cytosol | 2.7.4.6 | NGO0597 | -
Ribonucleoside-diphosphate reductase (GDP) | GDP + Reduced-thioredoxin → dGDP + H2O + Oxidized-thioredoxin | cytosol | 1.17.4.1 | NGO0614 and NGO0615 | -
Nucleoside-diphosphate kinase (ATP:dGDP) | ATP + dGDP → ADP + dGTP | cytosol | 2.7.4.6 | NGO0597 | -
Ribonucleoside-diphosphate reductase (UDP) | Reduced-thioredoxin + UDP → dUDP + H2O + Oxidized-thioredoxin | cytosol | 1.17.4.1 | NGO0614 and NGO0615 | -
Uridylate kinase (dUMP) | ADP + dUDP → ATP + dUMP | cytosol | 2.7.4.13, 2.7.4.4, 2.7.4.9 | NGO0239 | -
Thymidylate synthase | dUMP + 5-10-Methylenetetrahydrofolate → 7-8-Dihydrofolate + dTMP | cytosol | 2.1.1.45 | NGO1357 | -
DTMP kinase | ATP + dTMP → ADP + dTDP | cytosol | 2.7.4.12, 2.7.4.13, 2.7.4.9 | NGO0239 | -
Nucleoside-diphosphate kinase (ATP:dTDP) | ATP + dTDP → ADP + dTTP | cytosol | 2.7.4.6 | NGO0597 | -
Uracil phosphoribosyltransferase | 5-Phospho-alpha-D-ribose-1-diphosphate + Uracil → H + Diphosphate + UMP | cytosol | 2.4.2.9 | NGO0353 | -
UMP kinase | ATP + UMP → ADP + UDP | cytosol | 2.7.4.14, 2.7.4.22, 2.7.4.4 | NGO1973 or NGO0605 | -